Valine, leucine and isoleucine degradation in Lactiplantibacillus fabifermentans T30PCM01
Subsystem of Lactobacillus fabifermentans T30PCM01 (Tjmoutinho/Lactobacillus), a genome-scale metabolic model of Lactiplantibacillus fabifermentans T30PCM01. It holds 3 reactions and 1 gene.
The model file names no subsystems; reactions are grouped by the subsystem or pathway that their identifiers have in BiGG, VMH, KEGG or MetaCyc, so a group may be only a fragment of its pathway.

- 2-Oxoglutarate + L-Isoleucine <-> L-Glutamate + 3MOP in the cytosol. L-Isoleucine:2-oxoglutarate aminotransferase (EC 2.6.1.42), encoded by 1400520_._3_._peg_._2107.
- 2-Oxoglutarate + L-Valine <-> L-Glutamate + 3-Methyl-2-oxobutanoate in the cytosol. L-Valine:2-oxoglutarate aminotransferase (EC 2.6.1.42, 2.6.1.6), encoded by 1400520_._3_._peg_._2107.
- 2-Oxoglutarate + L-Leucine <-> L-Glutamate + 4MOP in the cytosol. L-Leucine:2-oxoglutarate aminotransferase (EC 2.6.1.42, 2.6.1.6, 2.6.1.67), encoded by 1400520_._3_._peg_._2107.